Glutathione metabolism in Acinetobacter baumannii strain 405416.6
Subsystem of iCN718 strain model 405416.6, a genome-scale metabolic model of Acinetobacter baumannii strain 405416.6. It holds 5 reactions and 8 genes.

- Cys Gly C5H10N2O3S + H2O -> L-Cysteine + Glycine in the cytosol. Alanyl aminopeptidase (cys-gly) (EC 3.4.11.1, 3.4.11.2, 3.4.11.23), encoded by ABAYE3540 or ABAYE1469 or ABAYE1209.
- ATP C10H12N5O13P3 + L-Cysteine + L-Glutamate <-> ADP C10H12N5O10P2 + Gamma-L-Glutamyl-L-cysteine + H+ + Phosphate in the cytosol. Gamma-glutamylcysteine synthetase (EC 6.3.2.2), encoded by ABAYE0116.
- ATP C10H12N5O13P3 + Gamma-L-Glutamyl-L-cysteine + Glycine <-> ADP C10H12N5O10P2 + Reduced glutathione + H+ + Phosphate in the cytosol. Glutathione synthetase (EC 6.3.2.3), encoded by ABAYE0147.
- 2 Reduced glutathione + Hydrogen peroxide <-> Oxidized glutathione + 2 H2O in the cytosol. Glutathione peridoxase (EC 1.11.1.9), encoded by ABAYE2184 or ABAYE3713.
- Reduced glutathione + H2O -> Cys Gly C5H10N2O3S + L-Glutamate in the cytosol. Glutathione hydralase (periplasmic) (EC 3.4.19, 3.4.19.13), encoded by ABAYE2905.